Monoterpenoid biosynthesis in Helicobacter suis
Subsystem of 104628.50 (emmamglass/ProbioticsAndWomensHealth), a genome-scale metabolic model of Helicobacter suis. It holds 4 reactions and 1 gene.
The model file names no subsystems; reactions are grouped by the subsystem or pathway that their identifiers have in BiGG, VMH, KEGG or MetaCyc, so a group may be only a fragment of its pathway.

1. (-)-Limonene,NADPH:oxygen oxidoreductase (6-hydroxylating) (rxn01786_c), EC 1.14.13.48
   Limonene + NADPH + O2 + H+ -> (-)-trans-Carveol + H2O + NADP  (cytosol)
   Genes: ag:AAC25032

2. Carveol Dehydrogenase (rxn19263_c), EC 1.1.1.243
   NADP + (-)-trans-Carveol <-> Carvol + NADPH + H+  (cytosol)
   Genes: ag:AAC25032

3. (-)-Limonene,NADPH:oxygen oxidoreductase (7-hydroxylating) (rxn01788_c), EC 1.14.13.49
   NADPH + O2 + H+ + Limonene -> Perillyl alcohol + H2O + NADP  (cytosol)
   Genes: ag:AAC25032

4. Geranyl-Diphosphate Diphosphate-Lyase [Cyclizing, (-)-Endo-Fenchol-Forming] (rxn01467_c), EC 4.2.3.10
   H2O + Geranyldiphosphate <-> Fenchyl alcohol + PPi + H+  (cytosol)